A KEGG organism pathway
Organism: Neisseria meningitidis H44/76 (serogroup B) (Prokaryotes > Bacteria > Betaproteobacteria > Neisseria)
The steps and any description are KEGG's general ones. This genome's genes are matched to them by orthology.

Reactions:
- L-Glutamate => L-Glutamyl 5-phosphate. ATP + L-Glutamate <=> ADP + L-Glutamyl 5-phosphate (R00239, EC 2.7.2.11). Catalysed by glutamate 5-kinase: NMBH4476_1103.
- L-Glutamyl 5-phosphate => L-Glutamate 5-semialdehyde. L-Glutamate 5-semialdehyde + Orthophosphate + NADP+ <=> L-Glutamyl 5-phosphate + NADPH + H+ (R03313, EC 1.2.1.41). Catalysed by glutamate-5-semialdehyde dehydrogenase: NMBH4476_1104.

The pathway described above: Carbapenem biosynthesis - Neisseria meningitidis H44/76 (serogroup B)
KEGG pathway nmh00332
Class: Metabolism > Biosynthesis of other secondary metabolites
